Metabolic pathways - Allofrancisella inopinata (part 3 of 4)
KEGG pathway aii01100
Organism: Allofrancisella inopinata (Prokaryotes > Bacteria > other Gammaproteobacteria > Allofrancisella)
The steps and any description are KEGG's general ones. This genome's genes are matched to them by orthology.

[Shikimate pathway, phosphoenolpyruvate + erythrose-4P => chorismate (module M00022, partly present)]
(5) Shikimate <=> Shikimate 3-phosphate. ATP + Shikimate <=> ADP + Shikimate 3-phosphate (R02412, EC 2.7.1.71). Catalysed by shikimate kinase: aroK (E4K63_03915).
(6) Shikimate 3-phosphate <=> 5-O-(1-Carboxyvinyl)-3-phosphoshikimate. Phosphoenolpyruvate + Shikimate 3-phosphate <=> Orthophosphate + 5-O-(1-Carboxyvinyl)-3-phosphoshikimate (R03460, EC 2.5.1.19). Catalysed by 3-phosphoshikimate 1-carboxyvinyltransferase: aroA (E4K63_02965).
(7) 5-O-(1-Carboxyvinyl)-3-phosphoshikimate <=> Chorismate. 5-O-(1-Carboxyvinyl)-3-phosphoshikimate <=> Chorismate + Orthophosphate (R01714, EC 4.2.3.5). Catalysed by chorismate synthase: aroC (E4K63_02380).

[De novo pyrimidine biosynthesis, glutamine (+ PRPP) => UMP (module M00051, partly present)]
(1) L-Glutamine <=> Carbamoyl phosphate. 2 ATP + L-Glutamine + HCO3- + H2O <=> 2 ADP + Orthophosphate + L-Glutamate + Carbamoyl phosphate (R00575, EC 6.3.5.5). Catalysed by carbamoyl-phosphate synthase large subunit: carB (E4K63_00035); carbamoyl-phosphate synthase small subunit: carA (E4K63_00040).
(2) Carbamoyl phosphate <=> N-Carbamoyl-L-aspartate. Carbamoyl phosphate + L-Aspartate <=> Orthophosphate + N-Carbamoyl-L-aspartate (R01397, EC 2.1.3.2). Catalysed by aspartate carbamoyltransferase catalytic subunit: pyrB (E4K63_00030).
(3) N-Carbamoyl-L-aspartate <=> (S)-Dihydroorotate. (S)-Dihydroorotate + H2O <=> N-Carbamoyl-L-aspartate (R01993, EC 3.5.2.3). Catalysed by dihydroorotase: E4K63_07595.
(4) (S)-Dihydroorotate <=> Orotate. (S)-Dihydroorotate + Quinone <=> Orotate + Hydroquinone (R01868, EC 1.3.5.2). Catalysed by dihydroorotate dehydrogenase: E4K63_07605.
(5) Orotate + 5-Phospho-alpha-D-ribose 1-diphosphate <=> Orotidine 5'-phosphate. Orotidine 5'-phosphate + Diphosphate <=> Orotate + 5-Phospho-alpha-D-ribose 1-diphosphate (R01870, EC 2.4.2.10). Catalysed by orotate phosphoribosyltransferase: pyrE (E4K63_02110).
(6) Orotidine 5'-phosphate <=> UMP. Orotidine 5'-phosphate <=> UMP + CO2 (R00965, EC 4.1.1.23). Catalysed by orotidine-5'-phosphate decarboxylase: pyrF (E4K63_07600).

[Adenine ribonucleotide degradation, AMP => Urate (module M00958, partly present)]
(1) AMP <=> IMP. Reaction R00181. No gene is listed for this step.
(2) IMP <=> Inosine. IMP + H2O <=> Inosine + Orthophosphate (R01126, EC 3.1.3.5). Catalysed by 5'-nucleotidase / UDP-sugar diphosphatase: E4K63_05230.
(3) From the substrate of step 1: AMP <=> Adenosine. AMP + H2O <=> Adenosine + Orthophosphate (R00183, EC 3.1.3.5). Catalysed by 5'-nucleotidase / UDP-sugar diphosphatase: E4K63_05230.
(4) Adenosine <=> Inosine. Adenosine + H2O <=> Inosine + Ammonia (R01560, EC 3.5.4.4). Catalysed by adenosine deaminase: add (E4K63_04230); purine-nucleoside/S-methyl-5'-thioadenosine phosphorylase / adenosine deaminase: pgeF (E4K63_03360).
(5) Inosine <=> Hypoxanthine. Inosine + Orthophosphate <=> Hypoxanthine + alpha-D-Ribose 1-phosphate (R01863, EC 2.4.2.1). Catalysed by purine-nucleoside phosphorylase: deoD (E4K63_05330); purine-nucleoside/S-methyl-5'-thioadenosine phosphorylase / adenosine deaminase: pgeF.
(6) Hypoxanthine <=> Xanthine. Reaction R01768 or R01769. No gene is listed for this step.
(7) Xanthine <=> Urate. Reaction R02103 or R02107. No gene is listed for this step.

[Phenylalanine biosynthesis, chorismate => phenylpyruvate => phenylalanine (module M00024, partly present)]
(1) Chorismate <=> Prephenate (R01715, EC 5.4.99.5). Catalysed by chorismate mutase: aroH (E4K63_05985); chorismate mutase / prephenate dehydrogenase: tyrA (E4K63_08040).
(2) Prephenate <=> Phenylpyruvate. Prephenate <=> Phenylpyruvate + H2O + CO2 (R01373, EC 4.2.1.51). Catalysed by prephenate dehydratase: pheA (E4K63_05235).
(3) Phenylpyruvate <=> L-Phenylalanine. L-Phenylalanine + 2-Oxoglutarate <=> Phenylpyruvate + L-Glutamate (R00694, EC 2.6.1.1). Catalysed by aspartate aminotransferase: E4K63_04875, E4K63_05470.

[Tyrosine biosynthesis, chorismate => HPP => tyrosine (module M00025, partly present)]
(1) Chorismate <=> Prephenate. Reaction R01715 (aroH, tyrA), as in step 1 of module M00024.
(2) Prephenate <=> 3-(4-Hydroxyphenyl)pyruvate. Prephenate + NAD+ <=> 3-(4-Hydroxyphenyl)pyruvate + CO2 + NADH + H+ (R01728, EC 1.3.1.12). Catalysed by chorismate mutase / prephenate dehydrogenase: tyrA.
(3) 3-(4-Hydroxyphenyl)pyruvate <=> L-Tyrosine. L-Tyrosine + 2-Oxoglutarate <=> 3-(4-Hydroxyphenyl)pyruvate + L-Glutamate (R00734, EC 2.6.1.1). Catalysed by aspartate aminotransferase: E4K63_04875, E4K63_05470.

[Ectoine biosynthesis, aspartate => ectoine (module M00033, partly present)]
(1) L-Aspartate <=> 4-Phospho-L-aspartate. ATP + L-Aspartate <=> ADP + 4-Phospho-L-aspartate (R00480, EC 2.7.2.4). Catalysed by aspartate kinase: E4K63_00675.
(2) 4-Phospho-L-aspartate <=> L-Aspartate 4-semialdehyde. L-Aspartate 4-semialdehyde + Orthophosphate + NADP+ <=> 4-Phospho-L-aspartate + NADPH + H+ (R02291, EC 1.2.1.11). Catalysed by aspartate-semialdehyde dehydrogenase: asd (E4K63_00635).
(3) L-Aspartate 4-semialdehyde <=> L-2,4-Diaminobutanoate. L-Glutamate + L-Aspartate 4-semialdehyde <=> 2-Oxoglutarate + L-2,4-Diaminobutanoate (R06977, EC 2.6.1.76). Catalysed by diaminobutyrate-2-oxoglutarate transaminase: E4K63_00670.
(4) L-2,4-Diaminobutanoate <=> N(gamma)-Acetyldiaminobutyrate. Reaction R06978. No gene is listed for this step.
(5) N(gamma)-Acetyldiaminobutyrate <=> Ectoine. Reaction R06979. No gene is listed for this step.

[C1-unit interconversion, prokaryotes (module M00140, partly present)]
(1) Tetrahydrofolate <=> 5,10-Methylenetetrahydrofolate. 5,10-Methylenetetrahydrofolate + Glycine + H2O <=> Tetrahydrofolate + L-Serine (R00945, EC 2.1.2.1). Catalysed by glycine hydroxymethyltransferase: E4K63_05000.
(2) 5,10-Methylenetetrahydrofolate <=> 5,10-Methenyltetrahydrofolate. 5,10-Methylenetetrahydrofolate + NADP+ <=> 5,10-Methenyltetrahydrofolate + NADPH (R01220, EC 1.5.1.5). Catalysed by methylenetetrahydrofolate dehydrogenase (NADP+) / methenyltetrahydrofolate cyclohydrolase: folD (E4K63_02405).
(3) 5,10-Methenyltetrahydrofolate <=> 10-Formyltetrahydrofolate. 5,10-Methenyltetrahydrofolate + H2O <=> 10-Formyltetrahydrofolate + H+ (R01655, EC 3.5.4.9). Catalysed by methylenetetrahydrofolate dehydrogenase (NADP+) / methenyltetrahydrofolate cyclohydrolase: folD.
(4) 10-Formyltetrahydrofolate <=> Tetrahydrofolate. Reaction R00943. No gene is listed for this step.

[Guanine ribonucleotide degradation, GMP => Urate (module M00959, partly present)]
(1) GMP <=> Guanosine. GMP + H2O <=> Guanosine + Orthophosphate (R01227, EC 3.1.3.5). Catalysed by 5'-nucleotidase / UDP-sugar diphosphatase: E4K63_05230.
(2) Guanosine <=> Guanine. Guanosine + Orthophosphate <=> Guanine + alpha-D-Ribose 1-phosphate (R02147, EC 2.4.2.1). Catalysed by purine-nucleoside phosphorylase: deoD; purine-nucleoside/S-methyl-5'-thioadenosine phosphorylase / adenosine deaminase: pgeF.
(3) Guanine <=> Xanthine. Guanine + H2O <=> Xanthine + Ammonia (R01676, EC 3.5.4.3). Catalysed by guanine deaminase: guaD (E4K63_05755).
(4) Xanthine <=> Urate. Reaction R02103 or R02107. No gene is listed for this step.

[C10-C20 isoprenoid biosynthesis, bacteria (module M00364, partly present)]
(1) Dimethylallyl diphosphate + Isopentenyl diphosphate <=> Geranyl diphosphate. Dimethylallyl diphosphate + Isopentenyl diphosphate <=> Diphosphate + Geranyl diphosphate (R01658, EC 2.5.1.1). Catalysed by farnesyl diphosphate synthase: E4K63_06285.
(2) Geranyl diphosphate + Isopentenyl diphosphate <=> trans,trans-Farnesyl diphosphate. Geranyl diphosphate + Isopentenyl diphosphate <=> Diphosphate + trans,trans-Farnesyl diphosphate (R02003, EC 2.5.1.10). Catalysed by farnesyl diphosphate synthase: E4K63_06285.
(3) trans,trans-Farnesyl diphosphate + Isopentenyl diphosphate <=> Geranylgeranyl diphosphate. Reaction R02061. No gene is listed for this step.

[UDP-L-FucNAc biosynthesis, UDP-GlcNAc => UDP-L-FucNAc (module M00923, partly present)]
(1) UDP-N-acetyl-alpha-D-glucosamine <=> UDP-2-acetamido-2,6-dideoxy-beta-L-arabino-hexos-4-ulose. UDP-N-acetyl-alpha-D-glucosamine <=> UDP-2-acetamido-2,6-dideoxy-beta-L-arabino-hexos-4-ulose + H2O (R09697, EC 4.2.1.115). Catalysed by UDP-N-acetylglucosamine 4,6-dehydratase: E4K63_02185.
(2) UDP-2-acetamido-2,6-dideoxy-beta-L-arabino-hexos-4-ulose <=> UDP-2-acetamido-2,6-dideoxy-beta-L-lyxo-4-hexulose. Reaction R12553. No gene is listed for this step.
(3) UDP-2-acetamido-2,6-dideoxy-beta-L-lyxo-4-hexulose <=> UDP-2-acetamido-2,6-dideoxy-beta-L-talose. Reaction R12552. No gene is listed for this step.
(4) UDP-2-acetamido-2,6-dideoxy-beta-L-talose <=> UDP-N-acetyl-beta-L-fucosamine (R10676, EC 5.1.3.28). Catalysed by UDP-N-acetyl-L-fucosamine synthase: E4K63_02195.

[Further reactions]
- 4-Hydroxy-2-oxopentanoate <=> Pyruvate + Acetaldehyde. Acetaldehyde + Pyruvate <=> 4-Hydroxy-2-oxopentanoate (R00750, EC 4.1.3.39). Catalysed by 4-hydroxy 2-oxovalerate aldolase: E4K63_06395.
- 3-Oxo-OPC8-CoA <=> OPC6-CoA. OPC6-CoA + Acetyl-CoA <=> CoA + 3-Oxo-OPC8-CoA (R07891, EC 2.3.1.16). Catalysed by acetyl-CoA acyltransferase: E4K63_05910.
- 3-Oxo-OPC6-CoA <=> OPC4-CoA. OPC4-CoA + Acetyl-CoA <=> CoA + 3-Oxo-OPC6-CoA (R07895, EC 2.3.1.16). Catalysed by acetyl-CoA acyltransferase: E4K63_05910.
- 3-Oxo-OPC4-CoA <=> (+)-7-Isojasmonic acid CoA. (+)-7-Isojasmonic acid CoA + Acetyl-CoA <=> CoA + 3-Oxo-OPC4-CoA (R07899, EC 2.3.1.16). Catalysed by acetyl-CoA acyltransferase: E4K63_05910.
- Pyruvate <=> Phosphoenolpyruvate. ATP + Pyruvate + Orthophosphate <=> AMP + Phosphoenolpyruvate + Diphosphate (R00206, EC 2.7.9.1). Catalysed by pyruvate, orthophosphate dikinase: E4K63_00330.
- 2-Oxoglutarate <=> L-Glutamate. L-Glutamate + NADP+ + H2O <=> 2-Oxoglutarate + Ammonia + NADPH + H+ (R00248, EC 1.4.1.4). Catalysed by glutamate dehydrogenase (NADP+): E4K63_06795.
- D-Erythrose 4-phosphate + Glycerone phosphate <=> Sedoheptulose 1,7-bisphosphate. Sedoheptulose 1,7-bisphosphate <=> Glycerone phosphate + D-Erythrose 4-phosphate (R01829, EC 4.1.2.13). Catalysed by fructose-bisphosphate aldolase, class II: E4K63_02015.
- L-Methionine <=> S-Adenosyl-L-methionine. Orthophosphate + Diphosphate + S-Adenosyl-L-methionine <=> ATP + L-Methionine + H2O (R00177, EC 2.5.1.6). Catalysed by S-adenosylmethionine synthetase: E4K63_01325.
- 5'-Methylthioadenosine <=> 5-Methylthio-D-ribose. 5'-Methylthioadenosine + H2O <=> Adenine + 5-Methylthio-D-ribose (R01401, EC 3.2.2.9). Catalysed by adenosylhomocysteine/aminodeoxyfutalosine nucleosidase: E4K63_03215.
- 5'-Methylthioadenosine <=> S-Methyl-5-thio-D-ribose 1-phosphate. 5'-Methylthioadenosine + Orthophosphate <=> Adenine + S-Methyl-5-thio-D-ribose 1-phosphate (R01402, EC 2.4.2.28). Catalysed by purine-nucleoside/S-methyl-5'-thioadenosine phosphorylase / adenosine deaminase: pgeF.
- 5-Oxopentanoate <=> Glutarate. 5-Oxopentanoate + NAD+ + H2O <=> Glutarate + NADH + H+ (R02401, EC 1.2.1.20). Catalysed by succinate-semialdehyde dehydrogenase / glutarate-semialdehyde dehydrogenase: E4K63_07510.
- L-2-Aminoadipate 6-semialdehyde <=> L-2-Aminoadipate (R13037). Catalysed by L-aminoadipate-semialdehyde dehydrogenase: E4K63_03645.
- Uridine <=> alpha-D-Ribose 1-phosphate. Uridine + Orthophosphate <=> Uracil + alpha-D-Ribose 1-phosphate (R01876, EC 2.4.2.3). Catalysed by uridine phosphorylase: E4K63_05410.
- Demethylmenaquinol <=> Menaquinol. Demethylmenaquinol + S-Adenosyl-L-methionine <=> Menaquinol + S-Adenosyl-L-homocysteine (R09736, EC 2.1.1.163). Catalysed by demethylmenaquinone methyltransferase / 2-methoxy-6-polyprenyl-1,4-benzoquinol methylase: ubiE.
- 3-Oxoadipyl-CoA <=> Succinyl-CoA. Succinyl-CoA + Acetyl-CoA <=> CoA + 3-Oxoadipyl-CoA (R00829, EC 2.3.1.16). Catalysed by acetyl-CoA acyltransferase: E4K63_05910.
- Coproporphyrin III <=> Fe-coproporphyrin III. Fe-coproporphyrin III + 2 H+ <=> Coproporphyrin III + Fe2+ (R11329, EC 4.99.1.9). Catalysed by protoporphyrin/coproporphyrin ferrochelatase: E4K63_03960.
- Nicotinate D-ribonucleotide <=> Deamino-NAD+. ATP + Nicotinate D-ribonucleotide <=> Diphosphate + Deamino-NAD+ (R03005, EC 2.7.7.1). Catalysed by bifunctional NMN adenylyltransferase/nudix hydrolase: E4K63_06150.
- Deamino-NAD+ <=> NAD+. ATP + Deamino-NAD+ + Ammonia <=> AMP + Diphosphate + NAD+ (R00189, EC 6.3.1.5). Catalysed by NAD+ synthase: nadE (E4K63_01920).
- (Z)-But-2-ene-1,2,3-tricarboxylate <=> (2S,3R)-3-Hydroxybutane-1,2,3-tricarboxylate. (2S,3R)-3-Hydroxybutane-1,2,3-tricarboxylate <=> (Z)-But-2-ene-1,2,3-tricarboxylate + H2O (R04425, EC 4.2.1.99). Catalysed by aconitate hydratase A / 2-methylisocitrate dehydratase: acnA.
- Oxaloacetate <=> L-Aspartate. L-Aspartate + 2-Oxoglutarate <=> Oxaloacetate + L-Glutamate (R00355, EC 2.6.1.1). Catalysed by aspartate aminotransferase: E4K63_04875, E4K63_05470.
- Anthraniloyl-CoA <=> 2-Methylquinolin-4-ol. Anthraniloyl-CoA + 2 Malonyl-CoA <=> 2-Methylquinolin-4-ol + 3 CO2 + 3 CoA (R12049, EC 2.3.1.-). Catalysed by acyl carrier protein: acpP (E4K63_02070).
- Indoleglycerol phosphate <=> Indole. Indoleglycerol phosphate <=> Indole + D-Glyceraldehyde 3-phosphate (R02340, EC 4.2.1.20). Catalysed by tryptophan synthase alpha chain: trpA; tryptophan synthase beta chain: trpB.
- Acetate <=> Acetyl-CoA. ATP + Acetate + CoA <=> AMP + Diphosphate + Acetyl-CoA (R00235, EC 6.2.1.1). Catalysed by acetyl-CoA synthetase: acs (E4K63_04850).
- 2-Oxo-3-hydroxy-4-phosphobutanoate <=> O-Phospho-4-hydroxy-L-threonine. O-Phospho-4-hydroxy-L-threonine + 2-Oxoglutarate <=> 2-Oxo-3-hydroxy-4-phosphobutanoate + L-Glutamate (R05085, EC 2.6.1.52). Catalysed by phosphoserine aminotransferase: serC.
- 2-Dehydro-3-deoxy-6-phospho-D-gluconate <=> D-Glyceraldehyde 3-phosphate + Pyruvate (R05605, EC 4.1.2.14). Catalysed by 2-dehydro-3-deoxyphosphogluconate aldolase / (4S)-4-hydroxy-2-oxoglutarate aldolase: eda (E4K63_04195).
- L-Lysine <=> Cadaverine. L-Lysine <=> Cadaverine + CO2 (R00462, EC 4.1.1.18). Catalysed by lysine decarboxylase: ldcC (E4K63_03290).
- Thiamin monophosphate <=> Thiamine. Thiamin monophosphate + H2O <=> Thiamine + Orthophosphate (R02135, EC 3.1.3.100). Catalysed by ribosome biogenesis GTPase / thiamine phosphate phosphatase: rsgA (E4K63_02595).
- Thiamine <=> Thiamin diphosphate. ATP + Thiamine <=> AMP + Thiamin diphosphate (R00619, EC 2.7.6.2). Catalysed by thiamine pyrophosphokinase: E4K63_05360.
- UDP-N-acetyl-alpha-D-glucosamine <=> UDP-2-acetamido-4-dehydro-2,6-dideoxyglucose. UDP-N-acetyl-alpha-D-glucosamine <=> UDP-2-acetamido-4-dehydro-2,6-dideoxyglucose + H2O (R10266, EC 4.2.1.135). Catalysed by UDP-N-acetylglucosamine 4,6-dehydratase: E4K63_02150.
- S-Adenosyl-L-homocysteine <=> S-Ribosyl-L-homocysteine. S-Adenosyl-L-homocysteine + H2O <=> S-Ribosyl-L-homocysteine + Adenine (R00194, EC 3.2.2.9). Catalysed by adenosylhomocysteine/aminodeoxyfutalosine nucleosidase: E4K63_03215.
- Ammonia <=> L-Glutamine. ATP + L-Glutamate + Ammonia <=> ADP + Orthophosphate + L-Glutamine (R00253, EC 6.3.1.2). Catalysed by glutamine synthetase: E4K63_00955.
- (2R)-3-Sulfolactate <=> 3-Sulfopyruvate. (2R)-3-Sulfolactate + NAD+ <=> 3-Sulfopyruvate + NADH + H+ (R07136, EC 1.1.1.37). Catalysed by malate dehydrogenase: mdh.
- L-Arginine <=> L-Ornithine + Urea. L-Arginine + H2O <=> L-Ornithine + Urea (R00551, EC 3.5.3.1). Catalysed by arginase: E4K63_06235.
- Sedoheptulose 7-phosphate <=> D-glycero-beta-D-manno-Heptose 7-phosphate (R05645, EC 5.3.1.28). Catalysed by D-sedoheptulose 7-phosphate isomerase: E4K63_00410.
- 6-Amino-6-deoxyfutalosine <=> Dehypoxanthine futalosine. 6-Amino-6-deoxyfutalosine + H2O <=> Dehypoxanthine futalosine + Adenine (R10668, EC 3.2.2.30). Catalysed by adenosylhomocysteine/aminodeoxyfutalosine nucleosidase: E4K63_03215.
- L-Serine <=> Pyruvate. L-Serine <=> Pyruvate + Ammonia (R00220, EC 4.3.1.17). Catalysed by L-serine dehydratase: E4K63_05220.
- 8-Amino-7-(carboxyamino)nonanoate <=> Dethiobiotin. 8-Amino-7-(carboxyamino)nonanoate + ATP <=> Dethiobiotin + ADP + Orthophosphate (R12934, EC 6.3.3.3). Catalysed by dethiobiotin synthetase: bioD.
- dTDP-glucose <=> dTDP-4-oxo-6-deoxy-D-glucose. dTDP-glucose <=> dTDP-4-oxo-6-deoxy-D-glucose + H2O (R06513, EC 4.2.1.46). Catalysed by dTDP-glucose 4,6-dehydratase: E4K63_02220.
- 1D-myo-Inositol 3-phosphate <=> myo-Inositol. 1D-myo-Inositol 3-phosphate + H2O <=> myo-Inositol + Orthophosphate (R01187, EC 3.1.3.25). Catalysed by myo-inositol-1(or 4)-monophosphatase: E4K63_02840.
- (S)-1-Pyrroline-5-carboxylate <=> L-Proline. L-Proline + NADP+ <=> (S)-1-Pyrroline-5-carboxylate + NADPH + H+ (R01251, EC 1.5.1.2). Catalysed by pyrroline-5-carboxylate reductase: E4K63_06270.
- Sulfate <=> Adenylyl sulfate. ATP + Sulfate <=> Diphosphate + Adenylyl sulfate (R00529, EC 2.7.7.4). Catalysed by sulfate adenylyltransferase subunit 1: cysN (E4K63_01480); sulfate adenylyltransferase subunit 2: cysD (E4K63_01490).
- Adenylyl sulfate <=> 3'-Phosphoadenylyl sulfate. ATP + Adenylyl sulfate <=> ADP + 3'-Phosphoadenylyl sulfate (R00509, EC 2.7.1.25). Catalysed by adenylylsulfate kinase: cysC (E4K63_01475).
- UDP-alpha-D-galactose <=> UDP-glucose. UDP-glucose <=> UDP-alpha-D-galactose (R00291, EC 5.1.3.2). Catalysed by UDP-glucose 4-epimerase: E4K63_06500.
- 1-Acyl-sn-glycerol 3-phosphate <=> Phosphatidate. Phosphatidate + CoA <=> 1-Acyl-sn-glycerol 3-phosphate + Acyl-CoA (R02241, EC 2.3.1.51). Catalysed by 1-acyl-sn-glycerol-3-phosphate acyltransferase: E4K63_08010, E4K63_08015.
- dTDP-4-dehydro-beta-L-rhamnose <=> dTDP-L-rhamnose. dTDP-L-rhamnose + NADP+ <=> dTDP-4-dehydro-beta-L-rhamnose + NADPH + H+ (R02777, EC 1.1.1.133). Catalysed by dTDP-4-dehydrorhamnose reductase: E4K63_02190.
- (S)-1-Pyrroline-5-carboxylate <=> L-Proline. L-Proline + NAD+ <=> (S)-1-Pyrroline-5-carboxylate + NADH + H+ (R01248, EC 1.5.1.2). Catalysed by pyrroline-5-carboxylate reductase: E4K63_06270.
- Sedoheptulose 7-phosphate <=> D-glycero-alpha-D-manno-Heptose 7-phosphate (R09769, EC 5.3.1.28). Catalysed by D-sedoheptulose 7-phosphate isomerase: E4K63_00410.
- 1,6-Anhydro-N-acetyl-beta-muramate <=> N-Acetylmuramic acid 6-phosphate. ATP + 1,6-Anhydro-N-acetyl-beta-muramate + H2O <=> ADP + N-Acetylmuramic acid 6-phosphate (R12755, EC 2.7.1.170). Catalysed by anhydro-N-acetylmuramic acid kinase: E4K63_05865.
- Succinate semialdehyde <=> Succinate. Succinate semialdehyde + NAD+ + H2O <=> Succinate + NADH + H+ (R00713, EC 1.2.1.16). Catalysed by succinate-semialdehyde dehydrogenase / glutarate-semialdehyde dehydrogenase: E4K63_07510.
- Succinate semialdehyde <=> Succinate. Succinate semialdehyde + NADP+ + H2O <=> Succinate + NADPH + H+ (R00714, EC 1.2.1.16, 1.2.1.79). Catalysed by succinate-semialdehyde dehydrogenase / glutarate-semialdehyde dehydrogenase: E4K63_07510.
- L-Arogenate <=> L-Phenylalanine. L-Arogenate <=> L-Phenylalanine + H2O + CO2 (R00691, EC 4.2.1.51). Catalysed by prephenate dehydratase: pheA.
- D-Glucose 1-phosphate <=> D-Glucose 6-phosphate (R08639, EC 5.4.2.2). Catalysed by phosphomannomutase / phosphoglucomutase: E4K63_06645.
- Hexadecanoic acid <=> Palmitoyl-CoA. ATP + Hexadecanoic acid + CoA <=> AMP + Palmitoyl-CoA + Diphosphate (R01280, EC 6.2.1.3). Catalysed by long-chain-fatty-acid---CoA ligase: E4K63_01955, E4K63_05895.
- Ubiquinone + NADH + H+ => Ubiquinol + NAD+. Ubiquinone + NADH + H+ + 4 H+ <=> Ubiquinol + NAD+ + 4 H+ (R11945, EC 7.1.1.2). Catalysed by NADH-quinone oxidoreductase subunit A: E4K63_00705; NADH-quinone oxidoreductase subunit B: E4K63_00710; NADH-quinone oxidoreductase subunit C: E4K63_00715; NADH-quinone oxidoreductase subunit D: E4K63_00720; NADH-quinone oxidoreductase subunit E: E4K63_00725; NADH-quinone oxidoreductase subunit F: nuoF (E4K63_00730); NADH-quinone oxidoreductase subunit G: E4K63_00735; NADH-quinone oxidoreductase subunit H: nuoH (E4K63_00740); NADH-quinone oxidoreductase subunit I: nuoI (E4K63_00745); NADH-quinone oxidoreductase subunit J: E4K63_00750; NADH-quinone oxidoreductase subunit K: nuoK (E4K63_00755); NADH-quinone oxidoreductase subunit L: nuoL (E4K63_00760); NADH-quinone oxidoreductase subunit M: E4K63_00765; NADH-quinone oxidoreductase subunit N: E4K63_00770.
- D-Ribose 5-phosphate <=> 5-Phospho-alpha-D-ribose 1-diphosphate. ATP + D-Ribose 5-phosphate <=> AMP + 5-Phospho-alpha-D-ribose 1-diphosphate (R01049, EC 2.7.6.1). Catalysed by ribose-phosphate pyrophosphokinase: E4K63_04550.
- 2-Oxoadipate <=> Glutaryl-CoA. 2-Oxoadipate + CoA + NAD+ <=> Glutaryl-CoA + CO2 + NADH + H+ (R01933, EC 1.2.1.-). Catalysed by dihydrolipoyl dehydrogenase: lpdA; 2-oxoglutarate dehydrogenase E2 component (dihydrolipoamide succinyltransferase): odhB.
- Cadaverine <=> N-Hydroxycadaverine. Cadaverine + FADH2 + Oxygen <=> N-Hydroxycadaverine + FAD + H2O (R13598, EC 1.14.13.-). Catalysed by putrescine/cadaverine/1,3-diaminopropane N-hydroxylase: E4K63_00655.
- Malonyl-[acyl-carrier protein] + Hexadecanoyl-[acp] <=> 3-Oxostearoyl-[acp]. Hexadecanoyl-[acp] + Malonyl-[acyl-carrier protein] <=> 3-Oxostearoyl-[acp] + Acyl-carrier protein + CO2 (R07762, EC 2.3.1.179). Catalysed by 3-oxoacyl-[acyl-carrier-protein] synthase II: fabF.
- 3-Oxostearoyl-[acp] <=> (3R)-3-Hydroxyoctadecanoyl-[acyl-carrier protein]. 3-Oxostearoyl-[acp] + NADPH + H+ <=> (3R)-3-Hydroxyoctadecanoyl-[acyl-carrier protein] + NADP+ (R07763, EC 1.1.1.100). Catalysed by 3-oxoacyl-[acyl-carrier protein] reductase: fabG.
- (3R)-3-Hydroxyoctadecanoyl-[acyl-carrier protein] <=> (2E)-Octadecenoyl-[acp]. (3R)-3-Hydroxyoctadecanoyl-[acyl-carrier protein] <=> (2E)-Octadecenoyl-[acp] + H2O (R07764, EC 2.3.1.-, 4.2.1.-). Catalysed by 3-hydroxyacyl-[acyl-carrier-protein] dehydratase: fabZ.
- (2E)-Octadecenoyl-[acp] <=> Octadecanoyl-[acyl-carrier protein]. (2E)-Octadecenoyl-[acp] + NADH + H+ <=> Octadecanoyl-[acyl-carrier protein] + NAD+ (R07765, EC 1.3.1.9). Catalysed by enoyl-[acyl-carrier protein] reductase I: E4K63_03090.
- Octanoic acid <=> [Lipoyl-carrier protein E2]-N6-octanoyl-L-lysine. ATP + Octanoic acid + Lipoyl-carrier protein E2 <=> [Lipoyl-carrier protein E2]-N6-octanoyl-L-lysine + AMP + Diphosphate (R12429, EC 6.3.1.20). Catalysed by lipoate---protein ligase: E4K63_05040.
- CoA <=> Acyl-carrier protein. CoA + Apo-[acyl-carrier protein] <=> Adenosine 3',5'-bisphosphate + Acyl-carrier protein (R01625, EC 2.7.8.-). Catalysed by 4'-phosphopantetheinyl transferase: E4K63_00580, E4K63_03865.
- Propanoyl-CoA <=> Propanoyl phosphate. Propanoyl-CoA + Orthophosphate <=> Propanoyl phosphate + CoA (R00921, EC 2.3.1.8). Catalysed by phosphate acetyltransferase: E4K63_07505.
- Propanoyl-CoA <=> 2-Methylacetoacetyl-CoA. Propanoyl-CoA + Acetyl-CoA <=> CoA + 2-Methylacetoacetyl-CoA (R00927, EC 2.3.1.16). Catalysed by acetyl-CoA acyltransferase: E4K63_05910.
- L-Glutamate <=> L-Glutamine. L-Glutamine + H2O <=> L-Glutamate + Ammonia (R00256, EC 3.5.1.2, 6.3.5.5). Catalysed by glutaminase: glsA (E4K63_00950); carbamoyl-phosphate synthase large subunit: carB; carbamoyl-phosphate synthase small subunit: carA.
- 2-Oxoglutaramate <=> 2-Oxoglutarate. 2-Oxoglutaramate + H2O <=> 2-Oxoglutarate + Ammonia (R00269, EC 3.5.1.3). Catalysed by omega-amidase: E4K63_05685.
- L-Glutamate <=> D-Glutamate (R00260, EC 5.1.1.3). Catalysed by glutamate racemase: E4K63_05095.
- L-Glutamate <=> (S)-1-Pyrroline-5-carboxylate. (S)-1-Pyrroline-5-carboxylate + NAD+ + 2 H2O <=> L-Glutamate + NADH + H+ (R00707, EC 1.2.1.88). Catalysed by RHH-type transcriptional regulator, proline utilization regulon repressor / proline dehydrogenase / delta 1-pyrroline-5-carboxylate dehydrogenase: putA.
- 2-Hydroxy-3-oxopropanoate <=> 2-Dehydro-3-deoxy-D-glucarate. 2-Hydroxy-3-oxopropanoate + Pyruvate <=> 2-Dehydro-3-deoxy-D-glucarate (R03277, EC 4.1.2.20). Catalysed by 2-dehydro-3-deoxyglucarate aldolase: E4K63_06510.
- (4R)-4-Hydroxy-2-oxoglutarate <=> L-erythro-4-Hydroxyglutamate. L-erythro-4-Hydroxyglutamate + 2-Oxoglutarate <=> (4R)-4-Hydroxy-2-oxoglutarate + L-Glutamate (R05052, EC 2.6.1.1). Catalysed by aspartate aminotransferase: E4K63_04875, E4K63_05470.
- L-erythro-4-Hydroxyglutamate <=> L-1-Pyrroline-3-hydroxy-5-carboxylate. L-1-Pyrroline-3-hydroxy-5-carboxylate + NAD+ + 2 H2O <=> L-erythro-4-Hydroxyglutamate + NADH + H+ (R04444, EC 1.2.1.88). Catalysed by RHH-type transcriptional regulator, proline utilization regulon repressor / proline dehydrogenase / delta 1-pyrroline-5-carboxylate dehydrogenase: putA.
- L-erythro-4-Hydroxyglutamate <=> L-1-Pyrroline-3-hydroxy-5-carboxylate. L-1-Pyrroline-3-hydroxy-5-carboxylate + NADP+ + 2 H2O <=> L-erythro-4-Hydroxyglutamate + NADPH + H+ (R04445, EC 1.2.1.88). Catalysed by RHH-type transcriptional regulator, proline utilization regulon repressor / proline dehydrogenase / delta 1-pyrroline-5-carboxylate dehydrogenase: putA.
- L-erythro-4-Hydroxyglutamate <=> L-4-Hydroxyglutamate semialdehyde. L-erythro-4-Hydroxyglutamate + NADH + H+ <=> L-4-Hydroxyglutamate semialdehyde + NAD+ + H2O (R05051, EC 1.2.1.88). Catalysed by RHH-type transcriptional regulator, proline utilization regulon repressor / proline dehydrogenase / delta 1-pyrroline-5-carboxylate dehydrogenase: putA.
- Pyridoxine <=> Pyridoxine phosphate. ATP + Pyridoxine <=> ADP + Pyridoxine phosphate (R01909, EC 2.7.1.35). Catalysed by pyridoxine kinase: E4K63_07750.
- Glycine <=> L-2-Amino-3-oxobutanoic acid. Acetyl-CoA + Glycine <=> CoA + L-2-Amino-3-oxobutanoic acid (R00371, EC 2.3.1.29). Catalysed by glycine C-acetyltransferase: E4K63_02785.
- L-Threonine <=> L-2-Amino-3-oxobutanoic acid. L-Threonine + NAD+ <=> L-2-Amino-3-oxobutanoic acid + NADH + H+ (R01465, EC 1.1.1.103). Catalysed by threonine 3-dehydrogenase: E4K63_02780.
- Acetate <=> Acetyl adenylate. ATP + Acetate <=> Diphosphate + Acetyl adenylate (R00316, EC 6.2.1.1). Catalysed by acetyl-CoA synthetase: acs.
- Acetyl adenylate <=> Acetyl-CoA. Acetyl adenylate + CoA <=> AMP + Acetyl-CoA (R00236, EC 6.2.1.1). Catalysed by acetyl-CoA synthetase: acs.
- Pyruvate <=> Acetyl-CoA. Pyruvate + CoA + NAD+ <=> Acetyl-CoA + CO2 + NADH + H+ (R00209, EC 1.2.1.104). Catalysed by pyruvate dehydrogenase E1 component: aceE (E4K63_06425); dihydrolipoyl dehydrogenase: lpdA; pyruvate dehydrogenase E2 component (dihydrolipoyllysine-residue acetyltransferase): aceF (E4K63_06420).
- Pyruvate <=> (R)-Lactate. (R)-Lactate + Acceptor <=> Pyruvate + Reduced acceptor (R00297, EC 1.1.99.6). Catalysed by D-lactate dehydrogenase: E4K63_03850.
- Pyruvate <=> (R)-Lactate. (R)-Lactate + NAD+ <=> Pyruvate + NADH + H+ (R00704, EC 1.1.1.28). Catalysed by D-lactate dehydrogenase: E4K63_07425.
- L-Cysteate <=> 3-Sulfopyruvate. L-Cysteate + 2-Oxoglutarate <=> 3-Sulfopyruvate + L-Glutamate (R02433, EC 2.6.1.1). Catalysed by aspartate aminotransferase: E4K63_04875, E4K63_05470.
- D-Alanine <=> D-Alanyl-D-alanine. ATP + 2 D-Alanine <=> ADP + Orthophosphate + D-Alanyl-D-alanine (R01150, EC 6.3.2.4). Catalysed by D-alanine-D-alanine ligase: E4K63_00500.
- 3-Sulfinylpyruvate <=> 3-Sulfino-L-alanine. 3-Sulfino-L-alanine + 2-Oxoglutarate <=> 3-Sulfinylpyruvate + L-Glutamate (R02619, EC 2.6.1.1). Catalysed by aspartate aminotransferase: E4K63_04875, E4K63_05470.
- L-Cysteine + [Enzyme]-cysteine <=> [Enzyme]-S-sulfanylcysteine. [Enzyme]-cysteine + L-Cysteine <=> [Enzyme]-S-sulfanylcysteine + L-Alanine (R07460, EC 2.8.1.7). Catalysed by cysteine desulfurase: E4K63_04715.
- Mercaptopyruvate <=> L-Cysteine. L-Cysteine + 2-Oxoglutarate <=> Mercaptopyruvate + Glutamate (R00896, EC 2.6.1.1). Catalysed by aspartate aminotransferase: E4K63_04875, E4K63_05470.
- Phosphoenolpyruvate <=> Pyruvate. Nucleoside triphosphate + Pyruvate <=> NDP + Phosphoenolpyruvate (R02320, EC 2.7.1.40). Catalysed by pyruvate kinase: pyk.
- 2-Oxoglutarate <=> Succinyl-CoA. 2-Oxoglutarate + CoA + NAD+ <=> Succinyl-CoA + CO2 + NADH + H+ (R08549, EC 1.2.1.105). Catalysed by 2-oxoglutarate dehydrogenase E1 component: E4K63_07825; dihydrolipoyl dehydrogenase: lpdA; 2-oxoglutarate dehydrogenase E2 component (dihydrolipoamide succinyltransferase): odhB.
- D-Glutamate <=> D-Glutamine. D-Glutamine + H2O <=> D-Glutamate + Ammonia (R01579, EC 3.5.1.2). Catalysed by glutaminase: glsA.
- Itaconate <=> Itaconyl-CoA. ATP + Itaconate + CoA <=> ADP + Orthophosphate + Itaconyl-CoA (R02404, EC 6.2.1.5). Catalysed by succinyl-CoA synthetase alpha subunit: sucD; succinyl-CoA synthetase beta subunit: sucC.
- GTP <=> Guanosine 3'-diphosphate 5'-triphosphate. ATP + GTP <=> AMP + Guanosine 3'-diphosphate 5'-triphosphate (R00429, EC 2.7.6.5). Catalysed by GTP pyrophosphokinase: E4K63_06760; GTP diphosphokinase / guanosine-3',5'-bis(diphosphate) 3'-diphosphatase: E4K63_03170.
- Guanosine 3'-diphosphate 5'-triphosphate <=> Guanosine 3',5'-bis(diphosphate). Guanosine 3'-diphosphate 5'-triphosphate + H2O <=> Guanosine 3',5'-bis(diphosphate) + Orthophosphate (R03409, EC 3.6.1.11, 3.6.1.40). Catalysed by exopolyphosphatase / guanosine-5'-triphosphate,3'-diphosphate pyrophosphatase: E4K63_06205.
- Guanosine 3',5'-bis(diphosphate) <=> GDP. Guanosine 3',5'-bis(diphosphate) + H2O <=> GDP + Diphosphate (R00336, EC 3.1.7.2). Catalysed by GTP diphosphokinase / guanosine-3',5'-bis(diphosphate) 3'-diphosphatase: E4K63_03170.
- GDP <=> GTP. GTP + Pyruvate <=> GDP + Phosphoenolpyruvate (R00430, EC 2.7.1.40). Catalysed by pyruvate kinase: pyk.
- Guanine <=> GMP. GMP + Diphosphate <=> Guanine + 5-Phospho-alpha-D-ribose 1-diphosphate (R01229, EC 2.4.2.8). Catalysed by hypoxanthine phosphoribosyltransferase: hpt (E4K63_07365).
- Xanthine <=> Xanthosine 5'-phosphate. Xanthosine 5'-phosphate + Diphosphate <=> Xanthine + 5-Phospho-alpha-D-ribose 1-diphosphate (R02142, EC 2.4.2.8). Catalysed by hypoxanthine phosphoribosyltransferase: hpt.
- Xanthosine 5'-phosphate <=> Xanthosine. Xanthosine 5'-phosphate + H2O <=> Xanthosine + Orthophosphate (R02719, EC 3.1.3.5). Catalysed by 5'-nucleotidase / UDP-sugar diphosphatase: E4K63_05230.
- Xanthosine <=> Xanthine. Xanthosine + Orthophosphate <=> Xanthine + alpha-D-Ribose 1-phosphate (R02297, EC 2.4.2.1). Catalysed by purine-nucleoside phosphorylase: deoD.
- dGTP <=> dGMP. dGTP + H2O <=> dGMP + Diphosphate (R01855, EC 3.6.1.-). Catalysed by XTP/dITP diphosphohydrolase: rdgB (E4K63_06275).
- dGTP <=> Deoxyguanosine. dGTP + H2O <=> Deoxyguanosine + Triphosphate (R01856, EC 3.1.5.1). Catalysed by dGTPase: dgt (E4K63_05575).
- Deoxyguanosine <=> dGMP. dGMP + H2O <=> Deoxyguanosine + Orthophosphate (R01968, EC 3.1.3.5). Catalysed by 5'-nucleotidase / UDP-sugar diphosphatase: E4K63_05230.
- Deoxyguanosine <=> Guanine. Deoxyguanosine + Orthophosphate <=> Guanine + 2-Deoxy-D-ribose 1-phosphate (R01969, EC 2.4.2.1). Catalysed by purine-nucleoside phosphorylase: deoD.
- Dihydrofolate <=> Folate. Dihydrofolate + NAD+ <=> Folate + NADH + H+ (R02235, EC 1.5.1.3). Catalysed by dihydrofolate reductase: E4K63_07245.
- Folate <=> Tetrahydrofolate. Tetrahydrofolate + 2 NAD+ <=> Folate + 2 NADH + 2 H+ (R00937, EC 1.5.1.3). Catalysed by dihydrofolate reductase: E4K63_07245.
- Folinic acid <=> 5,10-Methenyltetrahydrofolate. ATP + Folinic acid + H+ <=> ADP + Orthophosphate + 5,10-Methenyltetrahydrofolate (R02301, EC 6.3.3.2). Catalysed by 5-formyltetrahydrofolate cyclo-ligase: E4K63_04685.
- Tetrahydrofolate <=> 10-Formyltetrahydrofolate. L-Methionyl-tRNA + 10-Formyltetrahydrofolate <=> Tetrahydrofolate + N-Formylmethionyl-tRNA (R03940, EC 2.1.2.9). Catalysed by methionyl-tRNA formyltransferase: E4K63_04340.
- Tetrahydrofolate <=> 5,10-Methenyltetrahydrofolate. 5'-Phosphoribosylglycinamide + 5,10-Methenyltetrahydrofolate + H2O <=> 5'-Phosphoribosyl-N-formylglycinamide + Tetrahydrofolate (R04326, EC 2.1.2.2). Catalysed by phosphoribosylglycinamide formyltransferase 1: purN.
- Folate <=> Tetrahydrofolate. Tetrahydrofolate + 2 NADP+ <=> Folate + 2 NADPH + 2 H+ (R00940, EC 1.5.1.3). Catalysed by dihydrofolate reductase: E4K63_07245.
- Dihydrofolate <=> Folate. Dihydrofolate + NADP+ <=> Folate + NADPH + H+ (R02236, EC 1.5.1.3). Catalysed by dihydrofolate reductase: E4K63_07245.
- Adenosine <=> Adenine. Adenosine + Orthophosphate <=> Adenine + alpha-D-Ribose 1-phosphate (R01561, EC 2.4.2.1). Catalysed by purine-nucleoside phosphorylase: deoD; purine-nucleoside/S-methyl-5'-thioadenosine phosphorylase / adenosine deaminase: pgeF.
- AMP <=> Adenine. AMP + Diphosphate <=> Adenine + 5-Phospho-alpha-D-ribose 1-diphosphate (R00190, EC 2.4.2.7). Catalysed by adenine phosphoribosyltransferase: E4K63_07815.
- dATP <=> dADP. dATP + Pyruvate <=> dADP + Phosphoenolpyruvate (R01138, EC 2.7.1.40). Catalysed by pyruvate kinase: pyk.
- dADP <=> dAMP. ATP + dAMP <=> ADP + dADP (R01547, EC 2.7.4.3). Catalysed by adenylate kinase: E4K63_03885.
- dAMP <=> Deoxyadenosine. dAMP + H2O <=> Deoxyadenosine + Orthophosphate (R02088, EC 3.1.3.5). Catalysed by 5'-nucleotidase / UDP-sugar diphosphatase: E4K63_05230.
